One subsystem of KBase model GCF_001314305.1, a genome-scale metabolic model of Stenotrophomonas acidaminiphila: 6 reactions and 11 genes.
The model file names no subsystems; reactions are grouped by the subsystem or pathway that their identifiers have in BiGG, VMH, KEGG or MetaCyc, so a group may be only a fragment of its pathway.

- H2O + H+ + 2-Phenylacetamide ⇌ NH3 + PACT in the cytosol. 2-phenylacetamide amidohydrolase (EC 3.5.1.4), encoded by AOT14_RS07960 and AOT14_RS10670.
- O2 + L-Phenylalanine + Tetrahydrobiopterin → H2O + L-Tyrosine + Dihydrobiopterin in the cytosol. L-Phenylalanine,tetrahydrobiopterin:oxygen oxidoreductase (4-hydroxylating) (EC 1.14.16.1), encoded by AOT14_RS18070.
- NAD + 4 H+ + (3S)-3-Hydroxyadipyl-CoA ⇌ NADH + 3-Oxoadipyl-CoA in the cytosol. (S)-3-hydroxyacyl-CoA:NAD+ oxidoreductase (EC 1.1.1.157, 1.1.1.35), encoded by AOT14_RS06240 and AOT14_RS10020 and AOT14_RS00885 and AOT14_RS10605.
- H2O + Oxopent-4-enoate → 4-Hydroxy-2-oxovalerate in the cytosol. 2-oxopent-4-enoate hydratase (EC 4.2.1.80), encoded by AOT14_RS00140.
- 2-Oxoglutarate + L-Phenylalanine ⇌ L-Glutamate + Phenylpyruvate in the cytosol. L-Phenylalanine:2-oxoglutarate aminotransferase (EC 2.6.1.1, 2.6.1.5, 2.6.1.57), encoded by AOT14_RS10160 or AOT14_RS00090.
- O2 + Phenylpyruvate → CO2 + 2-Hydroxyphenylacetate in the cytosol. Phenylpyruvate:oxygen oxidoreductase (hydroxylating,decarboxylating) (EC 1.13.11.27), encoded by AOT14_RS15965.

Genes: AOT14_RS07960, AOT14_RS10670, AOT14_RS15965, AOT14_RS18070, AOT14_RS06240, AOT14_RS10020, AOT14_RS00885, AOT14_RS10605, AOT14_RS00140, AOT14_RS10160, AOT14_RS00090

Subsystem: Phenylalanine metabolism